One subsystem of AGORA 1.03 Bacillus cereus G9842, a genome-scale metabolic model of Bacillus cereus G9842: 9 reactions and 10 genes.

- Acetyl-CoA + Butanoyl-CoA <=> 3-Oxohexanoyl-CoA + CoA in the cytosol. acetyl-CoA C-acyltransferase (butanoyl-CoA) (r) (EC 2.3.1.16, 2.3.1.9), encoded by (6666666.58845.peg.4053 or 6666666.58845.peg.3587 or 6666666.58845.peg.5032) or (6666666.58845.peg.4053 or 6666666.58845.peg.3587 or 6666666.58845.peg.5032) or 6666666.58845.peg.5351.
- Acetyl-CoA + Hexanoyl-CoA (n-C6:0CoA) <=> 3-Oxooctanoyl-CoA + CoA in the cytosol. acetyl-CoA C-acyltransferase (hexanoyl-CoA) (r) (EC 2.3.1.9), encoded by (6666666.58845.peg.4053 or 6666666.58845.peg.3587 or 6666666.58845.peg.5032) or 6666666.58845.peg.5351.
- Acetyl-CoA + Octanoyl-CoA (n-C8:0CoA) <=> 3-Oxodecanoyl-CoA + CoA in the cytosol. acetyl-CoA C-acyltransferase (octanoyl-CoA) (r) (EC 2.3.1.16, 2.3.1.9), encoded by (6666666.58845.peg.4053 or 6666666.58845.peg.3587 or 6666666.58845.peg.5032) or 6666666.58845.peg.5351.
- Acetyl-CoA + Decanoyl-CoA (n-C10:0CoA) <=> 3-Oxododecanoyl-CoA + CoA in the cytosol. acetyl-CoA C-acyltransferase (decanoyl-CoA) (r) (EC 2.3.1.9), encoded by (6666666.58845.peg.4053 or 6666666.58845.peg.3587 or 6666666.58845.peg.5032) or 6666666.58845.peg.5351.
- Acetyl-CoA + Dodecanoyl-CoA (n-C12:0CoA) <=> 3-Oxotetradecanoyl-CoA + CoA in the cytosol. acetyl-CoA C-acyltransferase (dodecanoyl-CoA) (r) (EC 2.3.1.16, 2.3.1.9), encoded by (6666666.58845.peg.4053 or 6666666.58845.peg.3587 or 6666666.58845.peg.5032) or 6666666.58845.peg.5351.
- Acetyl-CoA + Tetradecanoyl-CoA (n-C14:0CoA) <=> 3-oxopalmitoyl-CoA(4-) + CoA in the cytosol. acetyl-CoA C-acyltransferase (tetradecanoyl-CoA) (r) (EC 2.3.1.155, 2.3.1.16, 2.3.1.9), encoded by (6666666.58845.peg.4053 or 6666666.58845.peg.3587 or 6666666.58845.peg.5032) or 6666666.58845.peg.5351.
- Acetyl-CoA + ATP + Bicarbonate => ADP + H+ + Malonyl-CoA + phosphate in the cytosol. Acetyl Coenzyme A Carboxylase (EC 6.4.1.2), encoded by 6666666.58845.peg.485 or 6666666.58845.peg.417.
- acyl carrier protein + Malonyl-CoA <=> CoA + Malonyl-[acyl-carrier protein] in the cytosol. Malonyl Coenzyme A-Acp Transacylase (EC 2.3.1.-, 2.3.1.0, 2.3.1.39), encoded by 6666666.58845.peg.3875.
- acyl carrier protein + Acetyl-CoA <=> Acetyl-ACP + CoA in the cytosol. Acetyl Coenzyme A Acp Transacylase (EC 2.3.1.-, 2.3.1.179, 2.3.1.180), encoded by (6666666.58845.peg.1676 or 6666666.58845.peg.1081) and 6666666.58845.peg.1082.

Genes: 6666666.58845.peg.4053, 6666666.58845.peg.3587, 6666666.58845.peg.5032, 6666666.58845.peg.5351, 6666666.58845.peg.485, 6666666.58845.peg.417, 6666666.58845.peg.1676, 6666666.58845.peg.1081, 6666666.58845.peg.1082, 6666666.58845.peg.3875

Subsystem: Fatty acid oxidation